# Cardiolipin Biosynthesis CL(i-12:0/a-13:0/i-18:0/i-13:0)[rac] (SMP0357208)

Organism: Homo sapiens
Category: Metabolite Pathway / Metabolic

## Summary
Cardiolipin (CL) is an important component of the inner mitochondrial membrane where it constitutes about 20% of the total lipid composition. It is essential for the optimal function of numerous enzymes that are involved in mitochondrial energy metabolism (Wikipedia). Cardiolipin biosynthesis occurs mainly in the mitochondria, but there also exists an alternative synthesis route for CDP-diacylglycerol that takes place in the endoplasmic reticulum. This second route may supplement this pathway. All membrane-localized enzymes are coloured dark green in the image. First, dihydroxyacetone phosphate (or glycerone phosphate) from glycolysis is used by the cytosolic enzyme glycerol-3-phosphate dehydrogenase [NAD(+)] to synthesize sn-glycerol 3-phosphate. Second, the mitochondrial outer membrane enzyme glycerol-3-phosphate acyltransferase esterifies an acyl-group to the sn-1 position of sn-glycerol 3-phosphate to form 1-acyl-sn-glycerol 3-phosphate (lysophosphatidic acid or LPA). Third, the enzyme 1-acyl-sn-glycerol-3-phosphate acyltransferase converts LPA into phosphatidic acid (PA or 1,2-diacyl-sn-glycerol 3-phosphate) by esterifying an acyl-group to the sn-2 position of the glycerol backbone. PA is then transferred to the inner mitochondrial membrane to continue cardiolipin synthesis. Fourth, magnesium-dependent phosphatidate cytidylyltransferase catalyzes the conversion of PA into CDP-diacylglycerol. Fifth, CDP-diacylglycerol--glycerol-3-phosphate 3-phosphatidyltransferase synthesizes phosphatidylglycerophosphate (PGP). Sixth, phosphatidylglycerophosphatase and protein-tyrosine phosphatase dephosphorylates PGP to form phosphatidylglycerol (PG). Last, cardiolipin synthase catalyzes the synthesis of cardiolipin by transferring a phosphatidyl group from a second CDP-diacylglycerol to PG. It requires a divalent metal cation cofactor.

## Proteins
Glycerol-3-phosphate dehydrogenase [NAD(+)], cytoplasmic (GPD1, P21695); 1-Acyl-sn-glycerol-3-phosphate acyltransferase epsilon (AGPAT5, Q9NUQ2); Phosphatidate cytidylyltransferase 2 (CDS2, O95674); CDP-diacylglycerol--glycerol-3-phosphate 3-phosphatidyltransferase, mitochondrial (PGS1, Q32NB8); Phosphatidylglycerophosphatase and protein-tyrosine phosphatase 1 (PTPMT1, Q8WUK0); Cardiolipin synthase (CRLS1, Q9UJA2); Glycerol-3-phosphate acyltransferase

## Genes in the diagram
GPAM

## Metabolites
Anteisotridecanoyl-CoA; CDP-DG(i-12:0/a-13:0); CDP-DG(i-18:0/i-13:0); Coenzyme A; Cytidine monophosphate; Cytidine triphosphate; Dihydroxyacetone phosphate; Glycerol 3-phosphate; Hydrogen Ion; Isododecanoyl-CoA; LysoPA(i-12:0/0:0); NAD; NADH; PA(i-12:0/a-13:0); PG(16:0/16:0); PGP(i-12:0/a-13:0); Phosphate; Pyrophosphate; Water

## Reactions among these elements
1. Dihydroxyacetone phosphate + NADH => Glycerol 3-phosphate + NAD; catalyst: Glycerol-3-phosphate dehydrogenase [NAD(+)], cytoplasmic (GPD1)
2. Isododecanoyl-CoA + Glycerol 3-phosphate => Coenzyme A + LysoPA(i-12:0/0:0); catalyst: Glycerol-3-phosphate acyltransferase (GPAM)
3. LysoPA(i-12:0/0:0) + Anteisotridecanoyl-CoA => PA(i-12:0/a-13:0) + Coenzyme A; catalyst: 1-Acyl-sn-glycerol-3-phosphate acyltransferase epsilon (AGPAT5)
4. Cytidine triphosphate + PA(i-12:0/a-13:0) => Pyrophosphate + CDP-DG(i-12:0/a-13:0); catalyst: Phosphatidate cytidylyltransferase 2 (CDS2)
5. CDP-DG(i-12:0/a-13:0) + Glycerol 3-phosphate => PGP(i-12:0/a-13:0) + Cytidine monophosphate; catalyst: CDP-diacylglycerol--glycerol-3-phosphate 3-phosphatidyltransferase, mitochondrial (PGS1)

## References
PMID 16678169, PMID 21173190, PMID 18238778, PMID 16460752, PMID 24549054, PMID 7772607, PMID 14702039, PMID 17974005